Pseudomonas_SEED_model (Devlin-Moyer/macaw): Aminobenzoate degradation
Organism: Pseudomonas putida KT2440
4 reactions and 6 genes.
The model file names no subsystems; reactions are grouped by the subsystem or pathway that their identifiers have in BiGG, VMH, KEGG or MetaCyc, so a group may be only a fragment of its pathway.

1. Acylamide aminohydrolase, EC 3.5.1.4
   H2O + Benzamide -> NH3 + Benzoate  (cytosol_0)
   Genes: PP_4463 or PP_0382 or PP_3846 or PP_0859

2. rxn03721, EC 3.1.8.1
   H2O + DNTP <-> H+ + PNP + DETP  (cytosol_0)
   Genes: PP_2208

3. rxn03837, EC 3.1.8.1
   H2O + Paraoxon <-> H+ + PNP + Diethylphosphoric acid  (cytosol_0)
   Genes: PP_2208

4. 4 hydroxybenzoate carboxy lyase phenol forming, EC 4.1.1.61
   H+ + 4-Hydroxybenzoate <-> CO2 + Phenol  (cytosol_0)
   Genes: PP_4908

Genes: PP_4463, PP_0382, PP_3846, PP_0859, PP_2208, PP_4908